One subsystem of 128944.3 (emmamglass/ProbioticsAndWomensHealth), a genome-scale metabolic model of Aerococcus urinaehominis: 17 reactions and 19 genes.
The model file names no subsystems; reactions are grouped by the subsystem or pathway that their identifiers have in BiGG, VMH, KEGG or MetaCyc, so a group may be only a fragment of its pathway.
The model names genes by KEGG entries, such as dva:DAD186_08130. These are probably homologs, not this organism's own genes.

1. Creatine amidinohydrolase, EC 3.5.3.3
   Creatine + H2O -> Urea + Sarcosine  (cytosol)
   Genes: dva:DAD186_08130

2. D-Glycerate Dehydrogenase, EC 1.1.1.26, 1.1.1.29, 1.1.1.81
   Glycerate + NAD <-> Hydroxypyruvate + NADH + H+  (cytosol)
   Genes: auh:AWM75_04720 or auh:AWM75_08455

3. Phosphoglycerate Dehydrogenase, EC 1.1.1.95
   3-Phosphoglycerate + NAD <-> 3-Phosphonooxypyruvate + NADH + H+  (cytosol)
   Genes: auh:AWM75_01720 or auh:AWM75_03020

4. 3Php Transaminase, EC 2.6.1.52
   2-Oxoglutarate + phosphoserine <-> L-Glutamate + 3-Phosphonooxypyruvate  (cytosol)
   Genes: auh:AWM75_01725

5. L-O-Phosphoserine phosphohydrolase, EC 3.1.3.3
   phosphoserine + H2O -> L-Serine + Phosphate  (cytosol)
   Genes: ast:Asulf_00332

6. L-Serine Ammonia-Lyase, EC 4.2.1.13, 4.3.1.17, 4.3.1.19
   L-Serine -> NH3 + Pyruvate  (cytosol)
   Genes: auh:AWM75_02960

7. 5,10-Methylenetetrahydrofolate:glycine hydroxymethyltransferase, EC 2.1.2.1
   L-Serine + Tetrahydrofolate <-> H2O + Glycine + 5-10-Methylenetetrahydrofolate  (cytosol)
   Genes: auh:AWM75_01555

8. dihydrolipoylprotein:NAD+ oxidoreductase, EC 1.8.1.4
   Dihydrolipolprotein + NAD <-> Lipoylprotein + NADH + H+  (cytosol)
   Genes: auh:AWM75_02920

9. D-Serine Ammonia-Lyase, EC 4.3.1.18
   D-Serine -> NH3 + Pyruvate  (cytosol)
   Genes: auh:AWM75_07330

10. Aspartate Kinase, EC 2.7.2.4
   ATP + L-Aspartate <-> ADP + 4-Phospho-L-aspartate  (cytosol)
   Genes: auh:AWM75_01600

11. Aspartate-Semialdehyde Dehydrogenase, EC 1.2.1.11
   4-Phospho-L-aspartate + NADPH + H+ <-> L-Aspartate4-semialdehyde + NADP + Phosphate  (cytosol)
   Genes: kci:CKCE_0405 or auh:AWM75_02765

12. Homoserine Dehydrogenase, EC 1.1.1.3
   NAD + L-Homoserine <-> NADH + H+ + L-Aspartate4-semialdehyde  (cytosol)
   Genes: auh:AWM75_06460

13. Homoserine Dehydrogenase, EC 1.1.1.3
   NADP + L-Homoserine <-> NADPH + H+ + L-Aspartate4-semialdehyde  (cytosol)
   Genes: auh:AWM75_06460

14. ATP:L-homoserine O-phosphotransferase, EC 2.7.1.39
   ATP + L-Homoserine -> O-Phospho-L-homoserine + ADP + H+  (cytosol)
   Genes: auh:AWM75_06465

15. O-Phospho-L-homoserine phospho-lyase (adding water), EC 4.2.3.1, 4.2.99.2
   H2O + O-Phospho-L-homoserine -> Phosphate + L-Threonine  (cytosol)
   Genes: auh:AWM75_02985

16. L-serine dehydratase, EC 4.3.1.19
   L-Threonine -> NH3 + 2-Oxobutyrate  (cytosol)
   Genes: auh:AWM75_02960

17. R09800, EC 3.5.4.44
   Ectoine + H2O <-> (2S)-2-acetamido-4-aminobutanoate  (cytosol)
   Genes: hjt:DVR14_13195 or hmn:HM131_02830

Subsystem: Glycine, serine and threonine metabolism